output (mishakula-group/BioEMMA_article): PWY-8184
Organism: an organism or community that the file does not name
4 reactions and 1 gene.

1. L-Leucine:2-oxoglutarate aminotransferase, EC 2.6.1.42
   2-Oxoglutarate + L-Leucine <=> L-Glutamate + 4MOP  (cytosol)
   Genes: GJPNBCKF_03051

2. L-Valine:2-oxoglutarate aminotransferase, EC 2.6.1.42
   2-Oxoglutarate + L-Valine <=> L-Glutamate + 3-Methyl-2-oxobutanoate  (cytosol)
   Genes: GJPNBCKF_03051

3. L-Isoleucine:2-oxoglutarate aminotransferase, EC 2.6.1.42
   2-Oxoglutarate + L-Isoleucine <=> L-Glutamate + 3MOP  (cytosol)
   Genes: GJPNBCKF_03051

4. 2-oxobutanoate:ferredoxin 2-oxidoreductase (CoA-propionylating), EC 1.2.7.1, 1.2.7.2
   CoA + 2-Oxobutyrate + 2 Oxidizedferredoxin => H+ + CO2 + Propionyl-CoA + 2 Reducedferredoxin  (cytosol)